A KEGG organism pathway
Organism: Microbacterium rhizosphaerae (Prokaryotes > Bacteria > Actinomycetota > Microbacterium)
Derived from the reference map by orthology, which does not show that the pathway is active here.

Reaction sequence 1
Step 1: Pyruvate => (S)-2-Acetolactate. (S)-2-Acetolactate + CO2 <=> 2 Pyruvate (R00226, EC 2.2.1.6). Catalysed by acetolactate synthase I/II/III large subunit: SM116_03375, SM116_05280, SM116_11210; acetolactate synthase I/III small subunit: ilvN (SM116_11205).
Step 2: (S)-2-Acetolactate <=> 3-Hydroxy-3-methyl-2-oxobutanoic acid (R05071, EC 1.1.1.86). Catalysed by ketol-acid reductoisomerase: ilvC (SM116_11200).
Step 3: 3-Hydroxy-3-methyl-2-oxobutanoic acid => (R)-2,3-Dihydroxy-3-methylbutanoate. (R)-2,3-Dihydroxy-3-methylbutanoate + NADP+ <=> 3-Hydroxy-3-methyl-2-oxobutanoic acid + NADPH + H+ (R04440, EC 1.1.1.86). Catalysed by ketol-acid reductoisomerase: ilvC.
- Alternative to steps 2-3: (S)-2-Acetolactate => (R)-2,3-Dihydroxy-3-methylbutanoate. (R)-2,3-Dihydroxy-3-methylbutanoate + NADP+ <=> (S)-2-Acetolactate + NADPH + H+ (R04439, EC 1.1.1.86). Catalysed by ketol-acid reductoisomerase: ilvC.
Step 4: (R)-2,3-Dihydroxy-3-methylbutanoate => 3-Methyl-2-oxobutanoic acid. (R)-2,3-Dihydroxy-3-methylbutanoate <=> 3-Methyl-2-oxobutanoic acid + H2O (R04441, EC 4.2.1.9). Catalysed by dihydroxy-acid dehydratase: ilvD (SM116_11215).
Step 5: 3-Methyl-2-oxobutanoic acid <=> L-Valine. L-Valine + 2-Oxoglutarate <=> 3-Methyl-2-oxobutanoic acid + L-Glutamate (R01214, EC 2.6.1.42). Catalysed by branched-chain amino acid aminotransferase: SM116_11135.
Step 6: New starting compound: 2-Oxobutanoate => (S)-2-Aceto-2-hydroxybutanoate. Pyruvate + 2-Oxobutanoate <=> (S)-2-Aceto-2-hydroxybutanoate + CO2 (R08648, EC 2.2.1.6). Catalysed by acetolactate synthase I/II/III large subunit: SM116_03375, SM116_05280, SM116_11210; acetolactate synthase I/III small subunit: ilvN.
Step 7: (S)-2-Aceto-2-hydroxybutanoate <=> (R)-3-Hydroxy-3-methyl-2-oxopentanoate (R05069, EC 1.1.1.86). Catalysed by ketol-acid reductoisomerase: ilvC.
Step 8: (R)-3-Hydroxy-3-methyl-2-oxopentanoate => (R)-2,3-Dihydroxy-3-methylpentanoate. (R)-2,3-Dihydroxy-3-methylpentanoate + NADP+ <=> (R)-3-Hydroxy-3-methyl-2-oxopentanoate + NADPH + H+ (R05068, EC 1.1.1.86). Catalysed by ketol-acid reductoisomerase: ilvC.
Step 9: (R)-2,3-Dihydroxy-3-methylpentanoate => (S)-3-Methyl-2-oxopentanoic acid. (R)-2,3-Dihydroxy-3-methylpentanoate <=> (S)-3-Methyl-2-oxopentanoic acid + H2O (R05070, EC 4.2.1.9). Catalysed by dihydroxy-acid dehydratase: ilvD.
Step 10: (S)-3-Methyl-2-oxopentanoic acid <=> L-Isoleucine. L-Isoleucine + 2-Oxoglutarate <=> (S)-3-Methyl-2-oxopentanoic acid + L-Glutamate (R02199, EC 2.6.1.42). Catalysed by branched-chain amino acid aminotransferase: SM116_11135.

Reaction sequence 2
Step 1: Oxaloacetate + Acetyl-CoA => Citrate. Citrate + CoA <=> Acetyl-CoA + H2O + Oxaloacetate (R00351, EC 2.3.3.1, 2.3.3.5). Catalysed by citrate synthase: SM116_03065, SM116_03070, SM116_11800; 2-methylcitrate synthase: SM116_03400.
Step 2: Citrate => Isocitrate. Citrate <=> cis-Aconitate + H2O (R01325, EC 4.2.1.3). Catalysed by aconitate hydratase A / 2-methylisocitrate dehydratase: acnA (SM116_09320). Then: Isocitrate <=> cis-Aconitate + H2O (R01900, EC 4.2.1.3). Catalysed by aconitate hydratase A / 2-methylisocitrate dehydratase: acnA. Alternatively: Citrate <=> Isocitrate (R01324, EC 4.2.1.3). Catalysed by aconitate hydratase A / 2-methylisocitrate dehydratase: acnA.
Step 3: Isocitrate => 2-Oxoglutarate. Isocitrate + NADP+ <=> Oxalosuccinate + NADPH + H+ (R01899, EC 1.1.1.42). Catalysed by isocitrate dehydrogenase: SM116_05000. Then: Oxalosuccinate <=> 2-Oxoglutarate + CO2 (R00268, EC 1.1.1.42). Catalysed by isocitrate dehydrogenase: SM116_05000. Alternatively: Isocitrate + NADP+ <=> 2-Oxoglutarate + CO2 + NADPH + H+ (R00267, EC 1.1.1.42). Catalysed by isocitrate dehydrogenase: SM116_05000.

Reaction sequence 3
Step 1: L-Glutamate => N-Acetyl-L-glutamate. Acetyl-CoA + L-Glutamate <=> CoA + N-Acetyl-L-glutamate (R00259, EC 2.3.1.1). Catalysed by amino-acid N-acetyltransferase: SM116_00195; glutamate N-acetyltransferase / amino-acid N-acetyltransferase: argJ (SM116_07195).
Step 2: N-Acetyl-L-glutamate => N-Acetyl-L-glutamate 5-phosphate. ATP + N-Acetyl-L-glutamate <=> ADP + N-Acetyl-L-glutamate 5-phosphate (R02649, EC 2.7.2.8). Catalysed by acetylglutamate kinase: argB (SM116_07200).
Step 3: N-Acetyl-L-glutamate 5-phosphate => N-Acetyl-L-glutamate 5-semialdehyde. N-Acetyl-L-glutamate 5-semialdehyde + Orthophosphate + NADP+ <=> N-Acetyl-L-glutamate 5-phosphate + NADPH + H+ (R03443, EC 1.2.1.38). Catalysed by N-acetyl-gamma-glutamyl-phosphate reductase: argC (SM116_07190).
Step 4: N-Acetyl-L-glutamate 5-semialdehyde => N-Acetylornithine. N-Acetylornithine + 2-Oxoglutarate <=> N-Acetyl-L-glutamate 5-semialdehyde + L-Glutamate (R02283, EC 2.6.1.11). Catalysed by acetylornithine/N-succinyldiaminopimelate aminotransferase: SM116_07205.
Step 5: N-Acetylornithine => L-Ornithine. N-Acetylornithine + L-Glutamate <=> L-Ornithine + N-Acetyl-L-glutamate (R02282, EC 2.3.1.35). Catalysed by glutamate N-acetyltransferase / amino-acid N-acetyltransferase: argJ.

Reaction sequence 4
Step 1: 3-Methyl-2-oxobutanoic acid + Acetyl-CoA => alpha-Isopropylmalate. alpha-Isopropylmalate + CoA <=> Acetyl-CoA + 3-Methyl-2-oxobutanoic acid + H2O (R01213, EC 2.3.3.13). Catalysed by 2-isopropylmalate synthase: leuA (SM116_09005).
Step 2: alpha-Isopropylmalate => (2R,3S)-3-Isopropylmalate. alpha-Isopropylmalate <=> 2-Isopropylmaleate + H2O (R03968, EC 4.2.1.33). Catalysed by 3-isopropylmalate/(R)-2-methylmalate dehydratase large subunit: leuC (SM116_10720); 3-isopropylmalate/(R)-2-methylmalate dehydratase small subunit: leuD (SM116_10715). Then: (2R,3S)-3-Isopropylmalate <=> 2-Isopropylmaleate + H2O (R04001, EC 4.2.1.33). Catalysed by 3-isopropylmalate/(R)-2-methylmalate dehydratase large subunit: leuC; 3-isopropylmalate/(R)-2-methylmalate dehydratase small subunit: leuD.
Step 3: (2R,3S)-3-Isopropylmalate => 4-Methyl-2-oxopentanoate. (2R,3S)-3-Isopropylmalate + NAD+ <=> (2S)-2-Isopropyl-3-oxosuccinate + NADH + H+ (R04426, EC 1.1.1.85). Catalysed by 3-isopropylmalate dehydrogenase: SM116_11140. Then: 4-Methyl-2-oxopentanoate + CO2 <=> (2S)-2-Isopropyl-3-oxosuccinate (R01652). Non-enzymatic.

Reaction sequence 5 (genes listed for only part of it)
Step 1: Pyruvate => (R)-2-Methylmalate. Reaction R07399. No gene is listed for this step.
Step 2: (R)-2-Methylmalate => 2-Methylmaleate. (R)-2-Methylmalate <=> 2-Methylmaleate + H2O (R03896, EC 4.2.1.35). Catalysed by 3-isopropylmalate/(R)-2-methylmalate dehydratase large subunit: leuC; 3-isopropylmalate/(R)-2-methylmalate dehydratase small subunit: leuD.
Step 3: 2-Methylmaleate => D-erythro-3-Methylmalate. 2-Methylmaleate + H2O <=> D-erythro-3-Methylmalate (R03898, EC 4.2.1.35). Catalysed by 3-isopropylmalate/(R)-2-methylmalate dehydratase large subunit: leuC; 3-isopropylmalate/(R)-2-methylmalate dehydratase small subunit: leuD.
Step 4: D-erythro-3-Methylmalate => 2-Oxobutanoate. 2-Oxobutanoate + CO2 + NADH + H+ <=> D-erythro-3-Methylmalate + NAD+ (R00994, EC 1.1.1.85). Catalysed by 3-isopropylmalate dehydrogenase: SM116_11140.

Further reactions
- L-Aspartate => 4-Phospho-L-aspartate. ATP + L-Aspartate <=> ADP + 4-Phospho-L-aspartate (R00480, EC 2.7.2.4). Catalysed by aspartate kinase: SM116_14205.
- 4-Phospho-L-aspartate => L-Aspartate 4-semialdehyde. L-Aspartate 4-semialdehyde + Orthophosphate + NADP+ <=> 4-Phospho-L-aspartate + NADPH + H+ (R02291, EC 1.2.1.11). Catalysed by aspartate-semialdehyde dehydrogenase: SM116_14200.
- 2-Oxoglutarate <=> L-Glutamate. L-Alanine + 2-Oxoglutarate <=> Pyruvate + L-Glutamate (R00258, EC 2.6.1.2). Catalysed by alanine-synthesizing transaminase: SM116_06105.
- Links 2-Oxoglutarate + L-Phenylalanine and L-Glutamate + Phenylpyruvate. L-Phenylalanine + 2-Oxoglutarate <=> Phenylpyruvate + L-Glutamate (R00694, EC 2.6.1.1). Catalysed by aspartate aminotransferase: SM116_14940.
- Links 2-Oxoglutarate + L-Tyrosine and L-Glutamate + 3-(4-Hydroxyphenyl)pyruvate. L-Tyrosine + 2-Oxoglutarate <=> 3-(4-Hydroxyphenyl)pyruvate + L-Glutamate (R00734, EC 2.6.1.1). Catalysed by aspartate aminotransferase: SM116_14940.
- 2-Oxoglutarate => Succinyl-CoA. 2-Oxoglutarate + CoA + NAD+ <=> Succinyl-CoA + CO2 + NADH + H+ (R08549, EC 1.2.1.105). Catalysed by dihydrolipoyl dehydrogenase: lpdA (SM116_07710), lpdA (SM116_09225); multifunctional 2-oxoglutarate metabolism enzyme: SM116_06200.
- 2-Oxoadipate => Glutaryl-CoA. 2-Oxoadipate + CoA + NAD+ <=> Glutaryl-CoA + CO2 + NADH + H+ (R01933, EC 1.2.1.-). Catalysed by dihydrolipoyl dehydrogenase: lpdA.
- Pyruvate => Acetyl-CoA. Pyruvate + CoA + NAD+ <=> Acetyl-CoA + CO2 + NADH + H+ (R00209, EC 1.2.1.104). Catalysed by pyruvate dehydrogenase E1 component subunit alpha: pdhA (SM116_10900); pyruvate dehydrogenase E1 component subunit beta: SM116_10905; pyruvate dehydrogenase E1 component: aceE (SM116_09135), aceE (SM116_13800); dihydrolipoyl dehydrogenase: lpdA; pyruvate dehydrogenase E2 component (dihydrolipoyllysine-residue acetyltransferase): sucB (SM116_09220), SM116_10910.
- 3-Methyl-2-oxobutanoic acid => 2-Methylpropanoyl-CoA. 3-Methyl-2-oxobutanoic acid + CoA + NAD+ <=> 2-Methylpropanoyl-CoA + CO2 + NADH + H+ (R01210, EC 1.2.1.25). Catalysed by 2-oxoisovalerate dehydrogenase E1 component subunit alpha: SM116_01755, pdhA (SM116_10055); 2-oxoisovalerate dehydrogenase E1 component subunit beta: SM116_01760, SM116_10050; dihydrolipoyl dehydrogenase: lpdA; 2-oxoisovalerate dehydrogenase E2 component (dihydrolipoyl transacylase): SM116_01765, SM116_10045.
- 2-Oxobutanoate <=> (S)-2-Aminobutanoate. (S)-2-Aminobutanoate + 2-Oxoglutarate <=> 2-Oxobutanoate + L-Glutamate (R10991, EC 2.6.1.42). Catalysed by branched-chain amino acid aminotransferase: SM116_11135.
- (S)-3-Methyl-2-oxopentanoic acid => (S)-2-Methylbutanoyl-CoA. (S)-3-Methyl-2-oxopentanoic acid + CoA + NAD+ <=> (S)-2-Methylbutanoyl-CoA + CO2 + NADH + H+ (R03171, EC 1.2.1.25). Catalysed by 2-oxoisovalerate dehydrogenase E1 component subunit alpha: SM116_01755, pdhA; 2-oxoisovalerate dehydrogenase E1 component subunit beta: SM116_01760, SM116_10050; dihydrolipoyl dehydrogenase: lpdA; 2-oxoisovalerate dehydrogenase E2 component (dihydrolipoyl transacylase): SM116_01765, SM116_10045.
- Oxaloacetate <=> L-Aspartate. L-Aspartate + 2-Oxoglutarate <=> Oxaloacetate + L-Glutamate (R00355, EC 2.6.1.1). Catalysed by aspartate aminotransferase: SM116_14940.
- alpha-Isopropylmalate => (2R,3S)-3-Isopropylmalate. (2R,3S)-3-Isopropylmalate <=> alpha-Isopropylmalate (R10170, EC 4.2.1.33). Catalysed by 3-isopropylmalate/(R)-2-methylmalate dehydratase large subunit: leuC; 3-isopropylmalate/(R)-2-methylmalate dehydratase small subunit: leuD.
- (2R,3S)-3-Isopropylmalate => 4-Methyl-2-oxopentanoate. (2R,3S)-3-Isopropylmalate + NAD+ <=> 4-Methyl-2-oxopentanoate + CO2 + NADH + H+ (R10052, EC 1.1.1.85). Catalysed by 3-isopropylmalate dehydrogenase: SM116_11140.
- 4-Methyl-2-oxopentanoate <=> L-Leucine. L-Leucine + 2-Oxoglutarate <=> 4-Methyl-2-oxopentanoate + L-Glutamate (R01090, EC 2.6.1.42). Catalysed by branched-chain amino acid aminotransferase: SM116_11135.
- 4-Methyl-2-oxopentanoate => 3-Methylbutanoyl-CoA. 4-Methyl-2-oxopentanoate + CoA + NAD+ <=> 3-Methylbutanoyl-CoA + CO2 + NADH + H+ (R01651, EC 1.2.1.25). Catalysed by 2-oxoisovalerate dehydrogenase E1 component subunit alpha: SM116_01755, pdhA; 2-oxoisovalerate dehydrogenase E1 component subunit beta: SM116_01760, SM116_10050; dihydrolipoyl dehydrogenase: lpdA; 2-oxoisovalerate dehydrogenase E2 component (dihydrolipoyl transacylase): SM116_01765, SM116_10045.
- 2-(2'-Methylthio)ethylmalic acid <=> 3-(2'-Methylthio)ethylmalic acid (R08620, EC 4.2.1.170). Catalysed by 3-isopropylmalate/(R)-2-methylmalate dehydratase large subunit: leuC.
- Links 2-Oxo-5-methylthiopentanoic acid and Homomethionine. 2-Oxo-5-methylthiopentanoic acid + L-Amino acid <=> Homomethionine + 2-Oxo acid (R08622, EC 2.6.1.-). Catalysed by branched-chain amino acid aminotransferase: SM116_11135.
- 2-(3'-Methylthio)propylmalic acid <=> 3-(3'-Methylthio)propylmalic acid (R08624, EC 4.2.1.170). Catalysed by 3-isopropylmalate/(R)-2-methylmalate dehydratase large subunit: leuC.
- Links 2-Oxo-6-methylthiohexanoic acid and Dihomomethionine. 2-Oxo-6-methylthiohexanoic acid + L-Amino acid <=> Dihomomethionine + 2-Oxo acid (R08626, EC 2.6.1.-). Catalysed by branched-chain amino acid aminotransferase: SM116_11135.
- 2-(4'-Methylthio)butylmalic acid <=> 3-(4'-Methylthio)butylmalic acid (R08628, EC 4.2.1.170). Catalysed by 3-isopropylmalate/(R)-2-methylmalate dehydratase large subunit: leuC.
- 2-(5'-Methylthio)pentylmalic acid <=> 3-(5'-Methylthio)pentylmalic acid (R08634, EC 4.2.1.170). Catalysed by 3-isopropylmalate/(R)-2-methylmalate dehydratase large subunit: leuC.
- 2-(6'-Methylthio)hexylmalic acid <=> 3-(6'-Methylthio)hexylmalic acid (R08641, EC 4.2.1.170). Catalysed by 3-isopropylmalate/(R)-2-methylmalate dehydratase large subunit: leuC.
- 2-(7'-Methylthio)heptylmalic acid <=> 3-(7'-Methylthio)heptylmalic acid (R08645, EC 4.2.1.170). Catalysed by 3-isopropylmalate/(R)-2-methylmalate dehydratase large subunit: leuC.

The pathway described above: 2-Oxocarboxylic acid metabolism - Microbacterium rhizosphaerae
KEGG pathway mrg01210
Class: Pathway map

2-Oxocarboxylic acids, also called 2-oxo acids and alpha-keto acids, are the most elementary set of metabolites that includes pyruvate (2-oxopropanoate), 2-oxobutanoate, oxaloacetate (2-oxosuccinate) and 2-oxoglutarate. This diagram illustrates the architecture of chain extension and modification reaction modules for 2-oxocarboxylic acids. The chain extension module RM001 is a tricarboxylic pathway where acetyl-CoA derived carbon is used to extend the chain length by one. The chain modification modules RM002 (including RM032) and RM033, together with a reductive amination step (RC00006 or RC00036), generate basic and branched-chain amino acids, respectively. The modification module RM030 is used in the biosynthesis of glucosinolates, a class of plant secondary metabolites, for conversion to oxime followed by addition of thio-glucose moiety. Furthermore, the chain extension from 2-oxoadipate to 2-oxosuberate is followed by coenzyme B biosynthesis in methonogenic archaea.

Modules complete in this genome
- Valine/isoleucine biosynthesis, pyruvate => valine / 2-oxobutanoate => isoleucine (M00019)
- Ornithine biosynthesis, glutamate => ornithine (M00028)
- Citrate cycle, first carbon oxidation, oxaloacetate => 2-oxoglutarate (M00010)
- Citrate cycle, second carbon oxidation, 2-oxoglutarate => oxaloacetate (M00011)
- Leucine biosynthesis, 2-oxoisovalerate => 2-oxoisocaproate (M00432)
- Pyruvate oxidation, pyruvate => acetyl-CoA (M00307)
